Lysine biosynthesis in Robiginitalea biformata HTCC2501
Subsystem of KBase model GCF_000024125.1, a genome-scale metabolic model of Robiginitalea biformata HTCC2501. It holds 8 reactions and 5 genes.
The model file names no subsystems; reactions are grouped by the subsystem or pathway that their identifiers have in BiGG, VMH, KEGG or MetaCyc, so a group may be only a fragment of its pathway.

- H2O + NADP + Saccharopine <=> NADPH + L-Glutamate + H+ + 2-Aminoadipate 6-semialdehyde in the cytosol. N6-(L-1,3-Dicarboxypropyl)-L-lysine:NADP+ oxidoreductase (EC 1.5.1.10), encoded by RB2501_RS04915.
- LL-2,6-Diaminopimelate <=> meso-2,6-Diaminopimelate in the cytosol. LL-2,6-Diaminoheptanedioate 2-epimerase (EC 5.1.1.7), encoded by RB2501_RS12400.
- ATP + meso-2,6-Diaminopimelate + UDP-N-acetylmuramoyl-L-alanyl-D-glutamate => ADP + Phosphate + H+ + UDP-N-acetylmuramoyl-L-alanyl-D-gamma-glutamyl-meso-2-6-diaminopimelate in the cytosol. UDP-N-acetylmuramoyl-L-alanyl-D-glutamate:(L)-meso-2,6-diaminoheptanedioate gamma-ligase (ADP-forming) (EC 6.3.2.13), encoded by RB2501_RS15250.
- ATP + Ala-Ala + UDP-N-acetylmuramoyl-L-alanyl-D-gamma-glutamyl-meso-2-6-diaminopimelate => ADP + Phosphate + H+ + UDP-N-acetylmuramoyl-L-alanyl-D-glutamyl-6-carboxy-L-lysyl-D-alanyl- D-alanine in the cytosol. UDP-N-acetylmuramoyl-L-alanyl-D-glutamyl-meso-2,6-diaminoheptanedioate:D-alanyl-D-alanine ligase(ADP-forming) (EC 6.3.2.10, 6.3.2.15), no gene assigned.
- H+ + meso-2,6-Diaminopimelate => CO2 + L-Lysine in the cytosol. meso-2,6-diaminoheptanedioate carboxy-lyase (L-lysine-forming) (EC 4.1.1.20), encoded by RB2501_RS07875.
- L-2-Amino-6-oxopimelate => H2O + H+ + tetrahydrodipicolinate in the cytosol. rxn03012 (EC 3.5.99.-), no gene assigned.
- CoA + N-Succinyl-L-2-amino-6-oxopimelate => H2O + Succinyl-CoA + tetrahydrodipicolinate in the cytosol. Succinyl-CoA:2,3,4,5-tetrahydropyridine-2,6-dicarboxylate N-succinyltransferase (EC 2.3.1.117), encoded by RB2501_RS07985.
- NADPH + H+ + Dihydrodipicolinate => NADP + tetrahydrodipicolinate in the cytosol. 2,3,4,5-Tetrahydrodipicolinate:NADP+ oxidoreductase (EC 1.3.1.26), no gene assigned.